Fluorobenzoate degradation in Enterobacter cloacae subsp cloacae ENHKU01
Subsystem of AGORA2 Enterobacter cloacae subsp cloacae ENHKU01, a genome-scale metabolic model of Enterobacter cloacae subsp cloacae ENHKU01, version 2.01. It holds 8 reactions and 2 genes.

- 2-Fluorobenzoate + proton + Nicotinamide adenine dinucleotide - reduced + O2 → 2-Fluorocyclohexadiene-cis,cis-1,2-diol-1-carboxylate + Nicotinamide adenine dinucleotide in the cytosol. 2-fluorobenzoate,NADH:oxygen oxidoreductase (1,2-hydroxylating), encoded by WP_014885174.1.
- 2-Fluorobenzoate + proton + Nicotinamide adenine dinucleotide - reduced + O2 → 6-Fluorocyclohexadiene-cis,cis-1,2-diol-1-carboxylate + Nicotinamide adenine dinucleotide in the cytosol. 2-fluorobenzoate,NADH:oxygen oxidoreductase (1,2-hydroxylating), encoded by WP_014885174.1.
- 3-Fluorobenzoate + proton + Nicotinamide adenine dinucleotide - reduced + O2 → 3-Fluorocyclohexadiene-cis,cis-1,2-diol-1-carboxylate + Nicotinamide adenine dinucleotide in the cytosol. 3-fluorobenzoate,NADH:oxygen oxidoreductase (1,2-hydroxylating), encoded by WP_014885174.1.
- 3-Fluorocyclohexadiene-cis,cis-1,2-diol-1-carboxylate + Nicotinamide adenine dinucleotide → 3-Fluorocatechol + Carbon dioxide + Nicotinamide adenine dinucleotide - reduced in the cytosol. 3-fluorocyclohexadiene-cis,cis-1,2-diol-1-carboxylate:NAD+oxidoreductase (decarboxylating), encoded by WP_014882953.1.
- 3-Fluorobenzoate + proton + Nicotinamide adenine dinucleotide - reduced + O2 → 5-Fluorocyclohexadiene-cis,cis-1,2-diol-1-carboxylate + Nicotinamide adenine dinucleotide in the cytosol. 3-fluorobenzoate,NADH:oxygen oxidoreductase (1,2-hydroxylating), encoded by WP_014885174.1.
- 5-Fluorocyclohexadiene-cis,cis-1,2-diol-1-carboxylate + Nicotinamide adenine dinucleotide ⇌ 4-Fluorocatechol + Carbon dioxide + Nicotinamide adenine dinucleotide - reduced in the cytosol. 5-Fluorocyclohexadiene-cis,cis-1,2-diol-1-carboxylate:NAD+oxidoreductase (decarboxylating), encoded by WP_014882953.1.
- 4-Fluorocyclohexadiene-cis,cis-1,2-diol-1-carboxylate + Nicotinamide adenine dinucleotide ⇌ 4-Fluorocatechol + Carbon dioxide + Nicotinamide adenine dinucleotide - reduced in the cytosol. 4-fluorocyclohexadiene-cis,cis-1,2-diol-1-carboxylate:NAD+oxidoreductase (decarboxylating), encoded by WP_014882953.1.
- 4-Fluorobenzoate + proton + Nicotinamide adenine dinucleotide - reduced + O2 → 4-Fluorocyclohexadiene-cis,cis-1,2-diol-1-carboxylate + Nicotinamide adenine dinucleotide in the cytosol. 4-fluorobenzoate,NADH:oxygen oxidoreductase (1,2-hydroxylating), encoded by WP_014885174.1.